112904.0 (lanl/friendlyNets): One carbon pool by folate
Organism: Enterococcus villorum
9 reactions and 8 genes.
The model file names no subsystems; reactions are grouped by the subsystem or pathway that their identifiers have in BiGG, VMH, KEGG or MetaCyc, so a group may be only a fragment of its pathway.

- NADP + 5-10-Methylenetetrahydrofolate <-> 5-10-Methenyltetrahydrofolate + NADPH in the cytosol. 5,10-methylenetetrahydrofolate:NADP+ oxidoreductase (EC 1.5.1.5), encoded by WP_081182390.1.
- H2O + 5-10-Methenyltetrahydrofolate <-> H+ + 10-Formyltetrahydrofolate in the cytosol. 5,10-Methenyltetrahydrofolate 5-hydrolase(decyclizing) (EC 3.5.4.9), encoded by WP_081182390.1.
- N-Formyl-GAR + 2 H+ + Tetrahydrofolate <-> GAR + H2O + 5-10-Methenyltetrahydrofolate in the cytosol. rxn03005 (EC 2.1.2.2), encoded by WP_081185071.1.
- H2O + 5-10-Methenyltetrahydrofolate <-> H+ + 5-Formyltetrahydrofolate in the cytosol. S-Aminomethyldihydrolipoylprotein:(6S)-tetrahydrofolate aminomethyltransferase (ammonia-forming) (EC 2.1.2.10), encoded by WP_081183369.1.
- 5-Formyltetrahydrofolate + ATP -> ADP + Phosphate + 5-10-Methenyltetrahydrofolate in the cytosol. 5-Formyltetrahydrofolate cyclo-ligase (ADP-forming) (EC 6.3.3.2), encoded by WP_081183848.1.
- ATP + Formate + Tetrahydrofolate -> ADP + Phosphate + 10-Formyltetrahydrofolate in the cytosol. Formate:tetrahydrofolate ligase (ADP-forming) (EC 6.3.4.3), encoded by WP_081181446.1.
- NADP + Tetrahydrofolate <-> NADPH + H+ + Dihydrofolate in the cytosol. 5,6,7,8-Tetrahydrofolate:NADP+ oxidoreductase (EC 1.5.1.3), encoded by WP_081183853.1 or WP_081185130.1 or WP_081184324.1.
- Dihydrofolate + NADP <-> Folate + NADPH + H+ in the cytosol. Dihydrofolate:NADP+ oxidoreductase (EC 1.5.1.3), encoded by WP_081183853.1 or WP_081185130.1 or WP_081184324.1.
- NADPH + H+ + 5-10-Methylenetetrahydrofolate -> NADP + 5-Methyltetrahydrofolate in the cytosol. 5-methyltetrahydrofolate:NADP+ oxidoreductase (EC 1.5.1.20), no gene assigned.

Genes: WP_081182390.1, WP_081183848.1, WP_081181446.1, WP_081185071.1, WP_081183369.1, WP_081183853.1, WP_081185130.1, WP_081184324.1